One subsystem of CH (cumbof/muODE), a genome-scale metabolic model of an organism or community that the file does not name: 6 reactions and 1 gene.

1. Taurocholate amidohydrolase, EC 3.5.1.74
   H2O + Taurocholate → Taurine + Cholate  (extracellular space)
   Genes: CP036523_1_994

2. Glycochenodeoxycholate amidohydrolase, EC 3.5.1.24
   H2O + Glycochenodeoxycholate → Glycine + Chenodiol  (extracellular space)
   Genes: CP036523_1_994

3. chenodeoxycholoyltaurine amidohydrolase, EC 3.5.1.74
   H2O + Taurochenodeoxycholate → Taurine + Chenodiol  (extracellular space)
   Genes: CP036523_1_994

4. Glycodeoxycholate amidohydrolase, EC 3.5.1.24
   H2O + Glycodeoxycholate ⇌ Glycine + Deoxycholate  (cytosol)
   Genes: CP036523_1_994

5. Taurodeoxycholate amidohydrolase, EC 3.5.1.24
   H2O + Taurodeoxycholate ⇌ Taurine + Deoxycholate  (cytosol)
   Genes: CP036523_1_994

6. Glycocholate amidohydrolase, EC 3.5.1.24
   H2O + Glycocholate → Cholate + Glycine  (extracellular space)
   Genes: CP036523_1_994

Subsystem: bile acids deconjugation